One subsystem of Path2Models BMID000000140946, a genome-scale metabolic model of Spirochaeta smaragdinae (strain DSM 11293 / JCM 15392 / SEBR 4228): 6 reactions and 9 genes.
The model assigns no subsystems; reactions are grouped by the KEGG pathway of their KEGG reaction, so a group may be only a fragment of its pathway. Arrows are two-way because the pipeline did not curate directions.

1. L-tryptophan indole-lyase (deaminating; pyruvate-forming), EC 4.1.99.1
   H2O + L-tryptophan zwitterion <-> NH4(+) + pyruvate + indole  (intracellular)
   Genes: Spirs_0133 or MetaCyc_GI0C_138_MONOMER
   KEGG R00673

2. 3-Indoleacetonitrile aminohydrolase, EC 3.5.5.1
   H(+) + indole-3-acetonitrile + 2 H2O <-> H(+) + NH4(+) + indole-3-acetate  (intracellular)
   Genes: MetaCyc_GI0C_195_MONOMER or MetaCyc_GI0C_1458_MONOMER or MetaCyc_GI0C_3790_MONOMER
   KEGG R03093

3. Indole-3-acetaldehyde:NAD+ oxidoreductase, EC 1.2.1.3
   H2O + indole-3-acetaldehyde + NAD(+) <-> 2 H(+) + NADH(2-) + indole-3-acetate  (intracellular)
   Genes: Spirs_0789 or Spirs_2741 or MetaCyc_GI0C_2679_MONOMER
   KEGG R02678

4. 5-Hydroxyindoleacetaldehyde:NAD+ oxidoreductase, EC 1.2.1.3
   2 H(+) + NADH(2-) + (5-hydroxyindol-3-yl)acetate <-> (5-hydroxyindol-3-yl)acetaldehyde + H2O + NAD(+)  (intracellular)
   Genes: Spirs_0789 or Spirs_2741 or MetaCyc_GI0C_2679_MONOMER
   KEGG R04903

5. 5-hydroxyindoleacetaldehyde:oxygen oxidoreductase, EC 1.2.3.1
   H(+) + (5-hydroxyindol-3-yl)acetate + hydrogen peroxide <-> (5-hydroxyindol-3-yl)acetaldehyde + H2O + dioxygen  (intracellular)
   Genes: Spirs_0789 or Spirs_2741
   KEGG R04904

6. indole-3-ethanol:NADP+ oxidoreductase, EC 1.1.1.-, 1.1.1.191, 1.1.1.2
   H(+) + indole-3-acetaldehyde + NADPH <-> tryptophol + NADP(+)  (intracellular)
   Genes: MetaCyc_GI0C_1201_MONOMER
   KEGG R02680

Genes: Spirs_0133, MetaCyc_GI0C_138_MONOMER, Spirs_0789, Spirs_2741, MetaCyc_GI0C_2679_MONOMER, MetaCyc_GI0C_195_MONOMER, MetaCyc_GI0C_1458_MONOMER, MetaCyc_GI0C_3790_MONOMER, MetaCyc_GI0C_1201_MONOMER

Subsystem: Tryptophan metabolism